A KEGG organism pathway
Organism: Pseudarthrobacter sp. So.54 (Prokaryotes > Bacteria > Actinomycetota > Pseudarthrobacter)
The steps and any description are KEGG's general ones. This genome's genes are matched to them by orthology.
Only part of this genome's gene assignments is listed here.

## Reactions
- Glycine <=> L-Serine. 5,10-Methylenetetrahydrofolate + Glycine + H2O <=> Tetrahydrofolate + L-Serine (R00945, EC 2.1.2.1). Catalysed by glycine hydroxymethyltransferase: glyA (ACOM2C_01825).

Name of this pathway: Cyanoamino acid metabolism - Pseudarthrobacter sp. So.54
KEGG pathway psso00460
Class: Metabolism > Metabolism of other amino acids
